Fructose and mannose metabolism in an organism that the file does not name
Subsystem of Published model iBsu1103, a genome-scale metabolic model of an organism that the file does not name. It holds 7 reactions and 7 genes.
The model file names no subsystems; reactions are grouped by the subsystem or pathway that their identifiers have in BiGG, VMH, KEGG or MetaCyc, so a group may be only a fragment of its pathway.

reaction | equation | compartment | EC | gene rule | PMID
rxn01870: D-Fructose 1-phosphate D-glyceraldehyde-3-phosphate-lyase | D-fructose-1-phosphate <-> Glycerone-phosphate + D-Glyceraldehyde | cytosol | 4.1.2.13 | peg.3719 [peg_DOT_3719] | -
rxn01621: L-Rhamnulose-1-phosphate lactaldehyde-lyase | L-Rhamnulose 1-phosphate <-> Glycerone-phosphate + L-Lactaldehyde | cytosol | 4.1.2.19 | peg.3125 [peg_DOT_3125] | -
rxn01492: ATP:D-fructose-1-phosphate 6-phosphotransferase | ATP + D-fructose-1-phosphate <-> ADP + D-fructose-1,6-bisphosphate | cytosol | 2.7.1.56 | peg.1441 [peg_DOT_1441] | -
rxn01761: L-Rhamnose ketol-isomerase | L-Rhamnose <-> L-Rhamnulose | cytosol | 5.3.1.14 | peg.3121 [peg_DOT_3121] | -
rxn02161: ATP:L-rhamnulose 1-phosphotransferase | ATP + L-Rhamnulose <-> ADP + L-Rhamnulose 1-phosphate | cytosol | 2.7.1.5 | peg.3123 [peg_DOT_3123] | -
rxn00634: D-Glucitol:NAD+ 2-oxidoreductase | NAD + Sorbitol <-> NADH + H+ + D-Fructose | cytosol | 1.1.1.124, 1.1.1.138, 1.1.1.14 | peg.615 [peg_DOT_615] | -
rxn01329: D-Mannose 6-phosphate 1,6-phosphomutase | D-mannose-6-phosphate <-> D-Mannose1-phosphate | cytosol | 5.4.2.8 | peg.931 [peg_DOT_931] | -